Nucleotide Salvage Pathway in Bacillus subtilis subsp. subtilis str. 168
Subsystem of nl2_transposed_filled_constrained (YahyaFarooqi/AntiGEM), a genome-scale metabolic model of Bacillus subtilis subsp. subtilis str. 168. It holds 27 reactions and 20 genes.
The model file names no subsystems; reactions are grouped by the subsystem or pathway that their identifiers have in BiGG, VMH, KEGG or MetaCyc, so a group may be only a fragment of its pathway.

- Adenosine + ATP → ADP + AMP + H+ in the cytosol. Adenosine kinase (EC 2.7.1.74, 2.7.1.20), encoded by dck [BSU00140]. Rhea 20827, 20824; KEGG R00185; MetaNetX MNXR95456.
- AMP + ATP ⇌ 2 ADP in the cytosol. Adenylate kinase (EC 2.7.4.3), encoded by adk [BSU01370]. Rhea 12975, 12973; KEGG R00127; MetaNetX MNXR95450.
- ATP + DAMP ⇌ ADP + DADP in the cytosol. Deoxyadenylate kinase (EC 2.7.4.11, 2.7.4.13, 2.7.4.3), encoded by adk [BSU01370]. Rhea 23100, 23103; KEGG R01547; MetaNetX MNXR96117.
- ATP + DADP ⇌ ADP + DATP in the cytosol. Nucleoside-diphosphate kinase (ATP:dADP) (EC 2.7.4.6), encoded by ndk [BSU22730]. Rhea 27675, 27674; KEGG R01137; MetaNetX MNXR101940.
- ATP + Cytidine → ADP + CMP + H+ in the cytosol. ATP:cytidine 5'-phosphotransferase (EC 2.7.1.48, 2.7.1.213), encoded by udk [BSU27330]. Rhea 24675, 24676; KEGG R00513; MetaNetX MNXR97041.
- ATP + CMP ⇌ ADP + CDP in the cytosol. Cytidylate kinase (CMP) (EC 2.7.4.25, 2.7.4.14), encoded by cmk [BSU22890]. Rhea 11603, 11601; KEGG R00512; MetaNetX MNXR97047.
- ATP + CDP ⇌ ADP + CTP in the cytosol. Nucleoside-diphosphate kinase (ATP:CDP) (EC 2.7.4.6), encoded by ndk [BSU22730]. Rhea 25240, 25239; KEGG R00570; MetaNetX MNXR101936.
- CDP + Reduced thioredoxin → DCDP + H2O + Oxidized thioredoxin in the cytosol. Ribonucleoside-diphosphate reductase (CDP) (EC 1.17.4.1), encoded by nrdE [BSU17380] and nrdF [BSU17390] and nrdI [BSU17370]. KEGG R02024; MetaNetX MNXR104064.
- ATP + DCDP ⇌ ADP + DCTP in the cytosol. Nucleoside-diphosphate kinase (ATP:dCDP) (EC 2.7.4.6), encoded by ndk [BSU22730]. Rhea 27678, 27681; KEGG R02326; MetaNetX MNXR101939.
- ATP + DGMP ⇌ ADP + DGDP in the cytosol. Deoxyguanylate kinase (dGMP:ATP) (EC 2.7.4.13, 2.7.4.12, 2.7.4.8), encoded by gmk [BSU15680]. Rhea 12697, 12699; KEGG R02090; MetaNetX MNXR97320.
- ATP + DGDP ⇌ ADP + DGTP in the cytosol. Nucleoside-diphosphate kinase (ATP:dGDP) (EC 2.7.4.6), encoded by ndk [BSU22730]. Rhea 27692, 27690; KEGG R01857; MetaNetX MNXR96118.
- Hypoxanthine + 5-Phospho-alpha-D-ribose 1-diphosphate ⇌ IMP + Diphosphate in the cytosol. Hypoxanthine phosphoribosyltransferase (Hypoxanthine) (EC 2.4.2.8), encoded by hprT [BSU00680]. Rhea 17976, 17974; KEGG R01132; MetaNetX MNXR100752.
- ATP + GDP ⇌ ADP + GTP in the cytosol. Nucleoside-diphosphate kinase (ATP:GDP) (EC 2.7.4.6), encoded by ndk [BSU22730]. Rhea 27689, 27686; KEGG R00330; MetaNetX MNXR96119.
- ATP + UDP ⇌ ADP + UTP in the cytosol. Nucleoside-diphosphate kinase (ATP:UDP) (EC 2.7.4.6), encoded by ndk [BSU22730]. Rhea 25101, 25098; KEGG R00156; MetaNetX MNXR101935.
- ATP + H+ + Nicotinate D-ribonucleotide ⇌ Deamino-NAD+ + Diphosphate in the cytosol. Nicotinate-nucleotide adenylyltransferase (EC 2.7.7.18, 2.7.7.1), encoded by nadD [BSU25640]. Rhea 22863, 22861; KEGG R03005; MetaNetX MNXR101978.
- Reduced thioredoxin + UDP → DUDP + H2O + Oxidized thioredoxin in the cytosol. Ribonucleoside-diphosphate reductase (UDP) (EC 1.17.4.1), encoded by nrdE [BSU17380] and nrdF [BSU17390] and nrdI [BSU17370]. KEGG R02018; MetaNetX MNXR104066.
- DUMP + 5,10-Methylenetetrahydrofolate → 7,8-Dihydrofolate + DTMP in the cytosol. Thymidylate synthase (EC 2.1.1.45), encoded by thyA [BSU17680] or thyB [BSU21820]. Rhea 12106, 12104; KEGG R02101; MetaNetX MNXR104889.
- ATP + DTMP ⇌ ADP + DTDP in the cytosol. DTMP kinase (EC 2.7.4.13, 2.7.4.12, 2.7.4.9), encoded by tmk [BSU00280]. Rhea 13520, 13518; KEGG R02094; MetaNetX MNXR97804.
- ATP + DTDP ⇌ ADP + DTTP in the cytosol. Nucleoside-diphosphate kinase (ATP:dTDP) (EC 2.7.4.6), encoded by ndk [BSU22730]. Rhea 27682, 27684; KEGG R02093; MetaNetX MNXR101937.
- DTMP + H2O → Phosphate + Thymidine in the cytosol. 5'-nucleotidase (dTMP) (EC 3.1.3.35, 3.1.3.89, 3.1.3.5), encoded by yfkN [BSU07840]. Rhea 11081, 11083; KEGG R01569; MetaNetX MNXR102035.
- Phosphate + Thymidine ⇌ 2-Deoxy-D-ribose 1-phosphate + Thymine in the cytosol. Thymidine phosphorylase (EC 2.4.2.4, 2.4.2.2), encoded by pdp [BSU39400]. Rhea 16040, 16038; KEGG R01570; MetaNetX MNXR104887.
- Deoxyguanosine + Phosphate ⇌ 2-Deoxy-D-ribose 1-phosphate + Guanine in the cytosol. Purine-nucleoside phosphorylase (Deoxyguanosine) (EC 2.4.2.1, 2.4.2.4), encoded by deoD [BSU19630] or pupG [BSU23490]. Rhea 27741, 27738; KEGG R01969; MetaNetX MNXR103346.
- Guanine + 5-Phospho-alpha-D-ribose 1-diphosphate ⇌ GMP + Diphosphate in the cytosol. Guanine phosphoribosyltransferase (EC 2.4.2.8, 2.4.2.7, 2.4.2.22), encoded by hprT [BSU00680]. Rhea 25427, 25426; KEGG R01229; MetaNetX MNXR100409.
- ATP + GMP ⇌ ADP + GDP in the cytosol. Guanylate kinase (GMP:ATP) (EC 2.7.4.8), encoded by gmk [BSU15680]. Rhea 20783, 20782; KEGG R00332; MetaNetX MNXR100144.
- 5-Phospho-alpha-D-ribose 1-diphosphate + Xanthine → Diphosphate + Xanthosine 5'-phosphate in the cytosol. Xanthine phosphoribosyltransferase (EC 2.4.2.8, 2.4.2.22), encoded by xpt [BSU22070]. Rhea 10800, 10803; KEGG R02142; MetaNetX MNXR105243.
- ATP + UMP → ADP + UDP in the cytosol. UMP kinase (EC 2.7.4.4, 2.7.4.22, 2.7.4.14), encoded by cmk [BSU22890] or pyrH [BSU16510]. Rhea 24400, 24402; KEGG R00158; MetaNetX MNXR105118.
- ADP + Reduced thioredoxin → DADP + H2O + Oxidized thioredoxin in the cytosol. Ribonucleoside-diphosphate reductase (ADP) (EC 1.17.4.1), encoded by nrdE [BSU17380] and nrdF [BSU17390] and nrdI [BSU17370]. KEGG R02017; MetaNetX MNXR104060.